Taurine and hypotaurine metabolism in Streptococcus suis (strain P1/7)
Subsystem of Path2Models BMID000000141816, a genome-scale metabolic model of Streptococcus suis (strain P1/7). It holds 4 reactions and 6 genes.
The model assigns no subsystems; reactions are grouped by the KEGG pathway of their KEGG reaction, so a group may be only a fragment of its pathway. Arrows are two-way because the pipeline did not curate directions.

1. acetyl-CoA:phosphate acetyltransferase, EC 2.3.1.8
   CoA + acetyl phosphate(2-) <-> acetyl-CoA(4-) + phosphate  (intracellular)
   Genes: SSU0913 or MetaCyc_GJDS_963_MONOMER
   KEGG R00230

2. ATP:acetate phosphotransferase, EC 2.7.2.1, 2.7.2.15
   acetyl phosphate(2-) + ADP <-> acetate + ATP  (intracellular)
   Genes: SSU0134 or MetaCyc_GJDS_168_MONOMER
   KEGG R00315

3. L-glutamate:NAD+ oxidoreductase (deaminating), EC 1.4.1.2, 1.4.1.3, 1.4.1.4
   H2O + NAD(+) + L-glutamate <-> H(+) + NADH(2-) + NH4(+) + 2-oxoglutarate  (intracellular)
   Genes: SSU0234
   KEGG R00243

4. L-Alanine:NAD+ oxidoreductase (deaminating), EC 1.4.1.1
   H2O + L-alanine zwitterion + NAD(+) <-> H(+) + NADH(2-) + NH4(+) + pyruvate  (intracellular)
   Genes: SSU0319
   KEGG R00396